Inositol phosphate metabolism in Mycoplasma pneumoniae M129-B7
Subsystem of Path2Models BMID000000142120, a genome-scale metabolic model of Mycoplasma pneumoniae M129-B7. It holds 1 reaction and 1 gene.
The model assigns no subsystems; reactions are grouped by the KEGG pathway of their KEGG reaction, so a group may be only a fragment of its pathway. Arrows are two-way because the pipeline did not curate directions.

reaction | equation | compartment | EC | gene rule | PMID
MNXR5115_i: D-glyceraldehyde-3-phosphate aldose-ketose-isomerase | glycerone phosphate <-> D-glyceraldehyde 3-phosphate | intracellular | 5.3.1.1 | MetaCyc_GJ6Z_675_MONOMER | -